Model Exported from COBRA Toolbox (emilpaulitz/PCM), a genome-scale metabolic model of an organism or community that the file does not name: subsystems with one or two reactions (part 1 of 2)

MetaCyc:L-glutamate biosynthesis V
1. L-glutamate:ferredoxin oxidoreductase (transaminating), EC 1.4.7.1
   alpha-Ketoglutarate, 2-Oxoglutarate + Glutamine + 2 H+, proton + 2 Reduced ferredoxin -> 2 Glutamate + 2 Oxidized ferredoxin  (chloroplast)
   Genes: ATCol_0_2G45610 or ATCol_0_5G12860 or ATCol_0_5G51060

MetaCyc:ammonia assimilation cycle II
1. L-glutamate:ferredoxin oxidoreductase (transaminating), EC 1.4.7.1
   alpha-Ketoglutarate, 2-Oxoglutarate + Glutamine + 2 H+, proton + 2 Reduced ferredoxin -> 2 Glutamate + 2 Oxidized ferredoxin  (chloroplast)
   Genes: ATCol_0_2G45610 or ATCol_0_5G12860 or ATCol_0_5G51060
2. Gln synthetase, EC 6.3.1.2
   Adenosine 5-triphosphate + Ammonia + Glutamate -> Adenosine 5-diphosphate + Orthophosphate + Glutamine + H+, proton  (chloroplast)
   Genes: ATCol_0_5G34880

MetaCyc:glutamate-glutamine shuttle
1. L-glutamate:ferredoxin oxidoreductase (transaminating), EC 1.4.7.1
   alpha-Ketoglutarate, 2-Oxoglutarate + Glutamine + 2 H+, proton + 2 Reduced ferredoxin -> 2 Glutamate + 2 Oxidized ferredoxin  (chloroplast)
   Genes: ATCol_0_2G45610 or ATCol_0_5G12860 or ATCol_0_5G51060
2. Gln synthetase, EC 6.3.1.2
   Adenosine 5-triphosphate + Ammonia + Glutamate -> Adenosine 5-diphosphate + Orthophosphate + Glutamine + H+, proton  (chloroplast)
   Genes: ATCol_0_5G34880

MetaCyc:L-glutamate biosynthesis IV
1. L-glutamate:NAD+ oxidoreductase (transaminating), EC 1.4.1.14
   NADH + alpha-Ketoglutarate, 2-Oxoglutarate + Glutamine + H+, proton -> NAD+ + 2 Glutamate  (chloroplast)
   Genes: ATCol_0_5G51060

MetaCyc:ammonia assimilation cycle I
1. L-glutamate:NAD+ oxidoreductase (transaminating), EC 1.4.1.14
   NADH + alpha-Ketoglutarate, 2-Oxoglutarate + Glutamine + H+, proton -> NAD+ + 2 Glutamate  (chloroplast)
   Genes: ATCol_0_5G51060
2. Gln synthetase, EC 6.3.1.2
   Adenosine 5-triphosphate + Ammonia + Glutamate -> Adenosine 5-diphosphate + Orthophosphate + Glutamine + H+, proton  (chloroplast)
   Genes: ATCol_0_5G34880

MetaCyc:glutathione-peroxide redox reactions
1. glutathione:NADP+ oxidoreductase, EC 1.8.1.7
   NADPH + H+, proton + Glutathione disulfide -> NADP+ + 2 Glutathione  (chloroplast)
   Genes: ATCol_0_3G48620
2. glutathione:hydrogen-peroxide oxidoreductase, EC 1.11.1.9
   Hydrogen peroxide + 2 Glutathione -> 2 H2O, water + Glutathione disulfide  (chloroplast)
   Genes: At4g31870
   Note: Imported from aragem model, gpr from Uniprot

MetaCyc:UTP and CTP de novo biosynthesis
1. ATP:UMP phosphotransferase, EC 2.7.4.14, 2.7.4.22
   Adenosine 5-triphosphate + Uridine 5-phosphate <-> Adenosine 5-diphosphate + Uridine diphosphate  (chloroplast)
   Genes: At3g18680
2. ATP:UDP phosphotransferase, EC 2.7.4.6
   Adenosine 5-triphosphate + Uridine diphosphate -> Adenosine 5-diphosphate + Uridine triphosphate  (chloroplast)
   Genes: ATCol_0_5G60300

MetaCyc:glycine degradation
1. L-serine ammonia-lyase, EC 4.3.1.19, 4.3.1.17
   Serine -> Ammonia + Pyruvate  (chloroplast)
   Genes: ATCol_0_3G18410

MetaCyc:L-glutamine degradation I
1. L-glutamine amidohydrolase, EC 1.4.7.1, 2.6.1.85, 6.3.4.2, 6.3.5.5
   H2O, water + Glutamine -> Ammonia + Glutamate  (chloroplast)
   Genes: ATCol_0_2G33890 or ATCol_0_2G45610 or ATCol_0_5G12860 or ATCol_0_5G51060

MetaCyc:superoxide radicals degradation
1. superoxide:superoxide oxidoreductase, EC 1.15.1.1
   2 H+, proton + 2 Superoxide <-> O2, oxygen + Hydrogen peroxide  (chloroplast)
   Genes: ATCol_0_2G33240
2. hydrogen-peroxide:hydrogen-peroxide oxidoreductase, EC 1.11.1.21, 1.11.1.6
   2 Hydrogen peroxide -> 2 H2O, water + O2, oxygen  (chloroplast)
   Note: Imported from aragem model, gpr from Uniprot

MetaCyc:malate-oxaloacetate shuttle I
1. (S)-malate:NAD+ oxidoreductase, EC 1.1.1.37
   NAD+ + Malate <-> NADH + Oxaloacetate + H+, proton  (chloroplast)
   Genes: ATCol_0_3G42020

MetaCyc:malate-oxaloacetate shuttle II
1. (S)-malate:NAD+ oxidoreductase, EC 1.1.1.37
   NAD+ + Malate <-> NADH + Oxaloacetate + H+, proton  (chloroplast)
   Genes: ATCol_0_3G42020
2. (S)-malate:NADP+ oxidoreductase, EC 1.1.1.82
   NADP+ + Malate <-> NADPH + Oxaloacetate + H+, proton  (chloroplast)
   Genes: ATCol_0_5G55590

MetaCyc:L-aspartate biosynthesis
1. L-Aspartate:2-oxoglutarate aminotransferase, EC 2.6.1.1
   alpha-Ketoglutarate, 2-Oxoglutarate + Aspartate <-> Glutamate + Oxaloacetate  (chloroplast)
   Genes: ATCol_0_2G27900 or ATCol_0_4G43050

MetaCyc:L-aspartate degradation I
1. L-Aspartate:2-oxoglutarate aminotransferase, EC 2.6.1.1
   alpha-Ketoglutarate, 2-Oxoglutarate + Aspartate <-> Glutamate + Oxaloacetate  (chloroplast)
   Genes: ATCol_0_2G27900 or ATCol_0_4G43050

MetaCyc:L-homoserine biosynthesis
1. ATP:L-aspartate 4-phosphotransferase, EC 2.7.2.4
   Adenosine 5-triphosphate + Aspartate -> Adenosine 5-diphosphate + Aspartyl-4-phosphate  (chloroplast)
   Genes: ATCol_0_3G11030 or ATCol_0_4G31180 or ATCol_0_5G20620
2. L-Aspartate-4-semialdehyde:NADP+ oxidoreductase (phosphorylating), EC 1.2.1.11
   NADP+ + Orthophosphate + Aspartate 4-semialdehyde <-> NADPH + H+, proton + Aspartyl-4-phosphate  (chloroplast)

MetaCyc:CMP phosphorylation
1. ATP:CMP phosphotransferase, EC 2.7.4.14, 2.7.4.25
   Adenosine 5-triphosphate + Cytidine 5-monophosphate <-> Adenosine 5-diphosphate + CDP  (chloroplast)
   Note: Imported from aragem model, gpr from Uniprot
2. ATP:CDP phosphotransferase, EC 2.7.4.6
   Adenosine 5-triphosphate + CDP -> Adenosine 5-diphosphate + Cytidine triphosphate  (chloroplast)
   Genes: ATCol_0_5G60300

MetaCyc:L-phenylalanine degradation III
1. L-Phenylalanine:2-oxoglutarate aminotransferase, EC 2.6.1.1, 2.6.1.9
   alpha-Ketoglutarate, 2-Oxoglutarate + Phenylalanine <-> Glutamate + Phenylpyruvate  (chloroplast)
   Genes: ATCol_0_2G27900 or ATCol_0_4G43050

MetaCyc:pentose phosphate pathway (oxidative branch) I
1. D-glucose-6-phosphate:NADP+ 1-oxidoreductase, EC 1.1.1.49
   NADP+ + D-Glucose 6-phosphate -> NADPH + 3 H+, proton + Glucono-delta-lactone-6-phosphate  (chloroplast)
   Genes: ATCol_0_1G17950 or ATCol_0_1G31920 or ATCol_0_5G20450 or ATCol_0_5G35030
2. 6-Phosphogluconolactonase, EC 3.1.1.31
   H2O, water + Glucono-delta-lactone-6-phosphate -> H+, proton + 6-Phospho-D-gluconate  (chloroplast)
   Genes: ATCol_0_5G30430

MetaCyc:glycerol-3-phosphate shuttle
1. sn-Glycerol-3-phosphate:NAD+ 2-oxidoreductase, EC 1.1.1.8
   NADH + H+, proton + glycerone phosphate -> NAD+ + sn-Glycerol 3-phosphate  (chloroplast)

MetaCyc:glutathione biosynthesis
1. L-glutamate:L-cysteine gamma-ligase (ADP-forming), EC 6.3.2.2
   Adenosine 5-triphosphate + Glutamate + Cysteine -> Adenosine 5-diphosphate + Orthophosphate + gamma-L-Glutamyl-L-cysteine  (chloroplast)
   Genes: ATCol_0_4G34540
2. gamma-L-glutamyl-L-cysteine:glycine ligase (ADP-forming), EC 6.3.2.3
   Adenosine 5-triphosphate + Glycine + gamma-L-Glutamyl-L-cysteine -> Adenosine 5-diphosphate + Orthophosphate + Glutathione + 2 H+, proton  (chloroplast)
   Genes: At5g27380
   Note: Imported from aragem model, gpr from Uniprot

MetaCyc:L-cysteine biosynthesis I
1. O3-acetyl-L-serine:hydrogen-sulfide 2-amino-2-carboxyethyltransferase;, EC 2.5.1.47
   Hydrosulfide + O-Acetyl-L-serine -> Acetate + Cysteine  (chloroplast)
   Genes: ATCol_0_2G48070

MetaCyc:L-leucine degradation I
1. L-Leucine:2-oxoglutarate aminotransferase, EC 2.6.1.42
   alpha-Ketoglutarate, 2-Oxoglutarate + L-Leucine <-> Glutamate + 4-Methyl-2-oxopentanoate  (chloroplast)
   Genes: ATCol_0_3G43990

MetaCyc:mevalonate pathway I (eukaryotes and bacteria)
1. isopentenyl-diphosphate Delta3-Delta2-isomerase, EC 5.3.3.2
   [PR0101] Isopentenyl_diphosphate <-> Dimethylallyl_diphosphate  (chloroplast)
   Genes: ATCol_0_3G11760 or ATCol_0_5G23570

MetaCyc:adenosine deoxyribonucleotides de novo biosynthesis I
1. ATP:dADP phosphotransferase, EC 2.7.4.6
   Adenosine 5-triphosphate + dADP -> Adenosine 5-diphosphate + dATP  (chloroplast)
   Genes: ATCol_0_5G60300

MetaCyc:purine deoxyribonucleosides salvage
1. ATP:dADP phosphotransferase, EC 2.7.4.6
   Adenosine 5-triphosphate + dADP -> Adenosine 5-diphosphate + dATP  (chloroplast)
   Genes: ATCol_0_5G60300
2. ATP:dGDP phosphotransferase, EC 2.7.4.6
   Adenosine 5-triphosphate + H+, proton + dGDP -> Adenosine 5-diphosphate + dGTP  (chloroplast)
   Genes: At4g11010 or At4g23900 or At5g63310

MetaCyc:photosynthesis light reactions I (plastocyanin)
1. Ferredoxin:NADP+ oxidoreductase, EC 1.18.1.2
   NADP+ + H+, proton + 2 Reduced ferredoxin <-> NADPH + 2 Oxidized ferredoxin  (chloroplast)
   Genes: ATCol_0_1G27950 and ATCol_0_5G63150

MetaCyc:L-valine degradation I
1. L-Valine:2-oxoglutarate aminotransferase, EC 2.6.1.42
   alpha-Ketoglutarate, 2-Oxoglutarate + L-Valine <-> Glutamate + 3-Methyl-2-oxobutanoate  (chloroplast)
   Genes: ATCol_0_3G43990

MetaCyc:L-phenylalanine biosynthesis III (cytosolic, plants)
1. prephenate hydro-lyase (decarboxylating; phenylpyruvate-forming), EC 4.2.1.91, 4.2.1.51
   H+, proton + Prephenate <-> H2O, water + CO2, carbon dioxide + Phenylpyruvate  (chloroplast)
   Genes: ATCol_0_1G16850 or ATCol_0_2G32910 or ATCol_0_3G16530 or ATCol_0_5G28690

MetaCyc:L-citrulline degradation
1. ATP:carbamate phosphotransferase, EC 6.3.5.5
   Adenosine 5-triphosphate + Carbamate <-> Adenosine 5-diphosphate + H+, proton + Carbamoyl phosphate  (chloroplast)
   Genes: ATCol_0_1G36130 or ATCol_0_3G35660
2. Carbamoyl-phosphate:L-ornithine carbamoyltransferase, EC 2.1.3.3
   L-Ornithine + Carbamoyl phosphate <-> Orthophosphate + L-Citrulline  (chloroplast)
   Genes: ATCol_0_1G66160

MetaCyc:L-threonine biosynthesis
1. H-Ser kinase, EC 2.7.1.39
   Adenosine 5-triphosphate + Homoserine -> Adenosine 5-diphosphate + H+, proton + O-Phosphohomoserine  (chloroplast)
   Genes: ATCol_0_2G23370
2. O-phospho-L-homoserine phosphate-lyase (adding water;L-threonine-forming), EC 4.2.3.1
   H2O, water + O-Phosphohomoserine -> Orthophosphate + L-Threonine  (chloroplast)
   Genes: ATCol_0_1G63760 or ATCol_0_4G41060

MetaCyc:L-serine biosynthesis I
1. 3-Phospho-D-glycerate:NAD+ 2-oxidoreductase, EC 1.1.1.95
   NAD+ + 3-Phosphoglycerate <-> NADH + H+, proton + 3-Phosphohydroxypyruvate  (chloroplast)
   Genes: ATCol_0_1G25950 or ATCol_0_3G27950 or ATCol_0_4G45240
2. 3-Phosphoserine:2-oxoglutarate aminotransferase, EC 2.6.1.52
   alpha-Ketoglutarate, 2-Oxoglutarate + O-Phosphoserine <-> Glutamate + 3-Phosphohydroxypyruvate  (chloroplast)
   Genes: ATCol_0_2G23690 or ATCol_0_4G46620

Fatty acid metabolism
1. malonyl-CoA:[acyl-carrier-protein] S-malonyltransferase, EC 2.3.1.39, 2.3.1.85, 2.3.1.86, 2.3.1.-
   [FA0705] CoA 3:1;O2 [Malonyl-Coenzyme A] + holo-[acyl-carrier-protein] <-> CoA + Malonyl-acyl-carrier-protein  (chloroplast)
   Genes: ATCol_0_2G35040

MetaCyc:3-dehydroquinate biosynthesis I
1. Phosphoenolpyruvate:D-erythrose-4-phosphate C-(1-carboxyvinyl)transferase (phosphate hydrolysing, 2-carboxy-2-oxoethyl-forming), EC 2.5.1.54
   H2O, water + Phosphoenolpyruvate + Erythrose 4-phosphate <-> Orthophosphate + 3-Deoxy-D-arabino-heptulosonate-7-phosphate  (chloroplast)
   Genes: ATCol_0_1G30190 or ATCol_0_4G44520 or ATCol_0_4G50790
2. 2-Dehydro-3-deoxy-D-arabino-heptonate 7-phosphate phosphate-lyase (cyclyzing), EC 4.2.3.4
   3-Deoxy-D-arabino-heptulosonate-7-phosphate -> Orthophosphate + 3-Dehydroquinate  (chloroplast)
   Genes: ATCol_0_5G63090

MetaCyc:L-isoleucine degradation I
1. L-Isoleucine:2-oxoglutarate aminotransferase, EC 2.6.1.42
   alpha-Ketoglutarate, 2-Oxoglutarate + H+, proton + L-Isoleucine <-> Glutamate + (S)-3-Methyl-2-oxopentanoic acid  (chloroplast)
   Genes: ATCol_0_3G43990

MetaCyc:UDP-N-acetyl-D-glucosamine biosynthesis II
1. alpha-D-Glucose 6-phosphate ketol-isomerase, EC 5.3.1.9
   alpha-D-Glucose 6-phosphate <-> D-Fructose 6-phosphate  (chloroplast)
   Genes: ATCol_0_4G35980

MetaCyc:sucrose degradation III (sucrose invertase)
1. alpha-D-Glucose 6-phosphate ketol-isomerase, EC 5.3.1.9
   alpha-D-Glucose 6-phosphate <-> D-Fructose 6-phosphate  (chloroplast)
   Genes: ATCol_0_4G35980

MetaCyc:gallate biosynthesis
1. 3-dehydroquinate hydro-lyase, EC 4.2.1.10
   3-Dehydroquinate <-> H2O, water + 3-Dehydroshikimate  (chloroplast)
   Genes: ATCol_0_3G15250

MetaCyc:L-proline biosynthesis I (from L-glutamate)
1. (spontaneous)
   L-glutamic <-> H2O, water + H+, proton + (S)-1-pyrroline-5-carboxylate  (chloroplast)

MetaCyc:L-proline biosynthesis III (from L-ornithine)
1. (spontaneous)
   L-glutamic <-> H2O, water + H+, proton + (S)-1-pyrroline-5-carboxylate  (chloroplast)
2. L-ornithine:2-oxo-acid aminotransferase, EC 2.6.1.13
   alpha-Ketoglutarate, 2-Oxoglutarate + L-Ornithine + H+, proton <-> Glutamate + L-glutamic  (chloroplast)
   Note: Evidence and GPR from Uniprot or BRENDA

MetaCyc:L-proline degradation I
1. (spontaneous)
   L-glutamic <-> H2O, water + H+, proton + (S)-1-pyrroline-5-carboxylate  (chloroplast)

MetaCyc:seleno-amino acid biosynthesis (plants)
1. O3-Acetyl-L-serine acetate-lyase (adding hydrogen sulfide), EC 2.5.1.47
   O-Acetyl-L-serine + Hydrogen selenide -> Acetate + H+, proton + L-Selenocysteine  (chloroplast)
   Genes: ATCol_0_2G48070
2. selenocystathionine L-homocysteine-lyase (deaminating), EC 4.4.1.13
   H2O, water + L-Selenocystathionine -> Ammonia + Pyruvate + Selenohomocysteine  (chloroplast)
   Genes: At3g57050

MetaCyc:beta-carotene biosynthesis
1. carotenoid beta-end group lyase (decyclizing), EC 5.5.1.19
   Lycopene -> gamma-carotene  (chloroplast)
2. carotenoid beta-end group lyase (decyclizing), EC 5.5.1.19
   gamma-carotene -> beta-Carotene  (chloroplast)

MetaCyc:violaxanthin, antheraxanthin and zeaxanthin interconversion
1. zeaxanthin,NADH:oxygen oxidoreductase, EC 1.14.15.21
   O2, oxygen + 2 H+, proton + 2 Reduced ferredoxin + Zeaxanthin -> H2O, water + 2 Oxidized ferredoxin + Antheraxanthin  (chloroplast)
   Genes: ATCol_0_5G63940
2. zeaxanthin,NADH:oxygen oxidoreductase, EC 1.14.15.21
   O2, oxygen + 2 H+, proton + 2 Reduced ferredoxin + Antheraxanthin -> H2O, water + 2 Oxidized ferredoxin + Violaxanthin  (chloroplast)
   Genes: ATCol_0_5G63940

MetaCyc:neoxanthin biosynthesis
1. violaxanthin-neoxanthin isomerase (epoxide-opening), EC 5.3.99.9
   Violaxanthin <-> neoxanthin  (chloroplast)
2. rxn04758, EC 1.14.15.24
   neoxanthin <-> 9'-cis-Neoxanthin  (chloroplast)
   Genes: ATCol_0_4G37060 or ATCol_0_5G50220

MetaCyc:abscisic acid biosynthesis
1. 9'-cis-Neoxanthin:9-cis-epoxycarotenoid dioxygenase, EC 1.13.11.51
   O2, oxygen + 9'-cis-Neoxanthin <-> Xanthoxin + C25-Allenic-apo-aldehyde  (chloroplast)
   Genes: ATCol_0_3G22970

MetaCyc:zeaxanthin biosynthesis
1. beta-carotene,reduced ferredoxin [iron-sulfur] cluster:oxygen 3-oxidoreductase, EC 1.14.15.24
   O2, oxygen + 2 H+, proton + 2 Reduced ferredoxin + beta-Carotene -> H2O, water + 2 Oxidized ferredoxin + beta-Cryptoxanthin  (chloroplast)
   Genes: ATCol_0_4G37060 or ATCol_0_5G50220
2. beta-cryptoxanthin,reduced ferredoxin [iron-sulfur] cluster:oxygen 3-oxidoreductase, EC 1.14.15.24
   O2, oxygen + 2 H+, proton + 2 Reduced ferredoxin + beta-Cryptoxanthin -> H2O, water + 2 Oxidized ferredoxin + Zeaxanthin  (chloroplast)
   Genes: ATCol_0_4G37060 or ATCol_0_5G50220

MetaCyc:GDP-alpha-D-glucose biosynthesis
1. Phosphoglucomutase, EC 5.4.2.2
   beta-D-glucose 6-phosphate <-> Glucose 1-phosphate  (chloroplast)
   Genes: ATCol_0_5G49490
2. alpha-D-glucose 1,6-phosphomutase, EC 5.4.2.2
   2 H+, proton + Glucose 1-phosphate <-> D-Glucose 6-phosphate  (chloroplast)
   Genes: ATCol_0_5G49490

MetaCyc:dTDP-beta-L-rhamnose biosynthesis
1. Phosphoglucomutase, EC 5.4.2.2
   beta-D-glucose 6-phosphate <-> Glucose 1-phosphate  (chloroplast)
   Genes: ATCol_0_5G49490
2. alpha-D-glucose 1,6-phosphomutase, EC 5.4.2.2
   2 H+, proton + Glucose 1-phosphate <-> D-Glucose 6-phosphate  (chloroplast)
   Genes: ATCol_0_5G49490

MetaCyc:ascorbate glutathione cycle
1. L-ascorbate peroxidase, EC 1.11.1.11
   Hydrogen peroxide + 2 Ascorbate -> 2 H2O, water + 2 Monodehydroascorbate  (chloroplast)
   Genes: ATCol_0_1G68060 or ATCol_0_4G20570

MetaCyc:CO2 fixation into oxaloacetate (anaplerotic)
1. carbonate hydro-lyase (carbon-dioxide-forming), EC 4.2.1.1
   H+, proton + Bicarbonate <-> H2O, water + CO2, carbon dioxide  (chloroplast)
   Genes: ATCol_0_3G10540

MetaCyc:cyanate degradation
1. carbonate hydro-lyase (carbon-dioxide-forming), EC 4.2.1.1
   H+, proton + Bicarbonate <-> H2O, water + CO2, carbon dioxide  (chloroplast)
   Genes: ATCol_0_3G10540

MetaCyc:sulfate activation for sulfonation
1. ATP sulfurylase, EC 2.7.7.4
   Adenosine 5-triphosphate + Sulfate + H+, proton -> Diphosphate, Pyrophosphate + Adenosine 5-phosphosulfate  (chloroplast)
   Genes: ATCol_0_3G31240 or ATCol_0_4G26110 or ATCol_0_5G41830
2. ATP:adenylylsulfate 3'-phosphotransferase, EC 2.7.1.25
   Adenosine 5-triphosphate + 3 H+, proton + Adenosine 5-phosphosulfate -> Adenosine 5-diphosphate + 3'-Phosphoadenylyl sulfate  (chloroplast)
   Genes: At2g14750 or At4g39940 or At5g67520
   Note: Imported from aragem model, gpr from Uniprot

MetaCyc:UMP biosynthesis I
1. CBP synthase, EC 6.3.5.5
   H2O, water + 2 Adenosine 5-triphosphate + Glutamine + Bicarbonate -> 2 Adenosine 5-diphosphate + Orthophosphate + Glutamate + 2 H+, proton + Carbamoyl phosphate  (chloroplast)
   Genes: ATCol_0_1G36130 and ATCol_0_3G35660

UMP synthesis
1. CBP synthase, EC 6.3.5.5
   H2O, water + 2 Adenosine 5-triphosphate + Glutamine + Bicarbonate -> 2 Adenosine 5-diphosphate + Orthophosphate + Glutamate + 2 H+, proton + Carbamoyl phosphate  (chloroplast)
   Genes: ATCol_0_1G36130 and ATCol_0_3G35660

MetaCyc:L-glutamine biosynthesis I
1. Gln synthetase, EC 6.3.1.2
   Adenosine 5-triphosphate + Ammonia + Glutamate -> Adenosine 5-diphosphate + Orthophosphate + Glutamine + H+, proton  (chloroplast)
   Genes: ATCol_0_5G34880

glutamine synthesis
1. Gln synthetase, EC 6.3.1.2
   Adenosine 5-triphosphate + Ammonia + Glutamate -> Adenosine 5-diphosphate + Orthophosphate + Glutamine + H+, proton  (chloroplast)
   Genes: ATCol_0_5G34880

THF recycling
1. For-THF ligase, EC 6.3.4.3
   Adenosine 5-triphosphate + Formate + 5,6,7,8-Tetrahydrofolate -> Adenosine 5-diphosphate + Orthophosphate + 10-Formyltetrahydrofolate  (chloroplast)

MetaCyc:NADP biosynthesis
1. NAD kinase, EC 2.7.1.23
   Adenosine 5-triphosphate + NAD+ -> NADP+ + Adenosine 5-diphosphate + H+, proton  (chloroplast)
   Genes: ATCol_0_1G29440

NADP synthesis
1. NAD kinase, EC 2.7.1.23
   Adenosine 5-triphosphate + NAD+ -> NADP+ + Adenosine 5-diphosphate + H+, proton  (chloroplast)
   Genes: ATCol_0_1G29440

MetaCyc:nitrate reduction II (assimilatory)
1. Fd-NO2 reductase, EC 1.7.7.1
   8 H+, proton + Nitrite + 6 Reduced ferredoxin -> 2 H2O, water + Ammonia + 6 Oxidized ferredoxin  (chloroplast)
   Genes: ATCol_0_2G22170

nitrate assimilation
1. Fd-NO2 reductase, EC 1.7.7.1
   8 H+, proton + Nitrite + 6 Reduced ferredoxin -> 2 H2O, water + Ammonia + 6 Oxidized ferredoxin  (chloroplast)
   Genes: ATCol_0_2G22170

pyrophosphate recycling
1. inorganic PPiase, EC 3.6.1.1
   H2O, water + Diphosphate, Pyrophosphate -> 2 Orthophosphate + H+, proton  (chloroplast)
   Genes: ATCol_0_5G17560
2. UDPG pyrophosphorylase, EC 2.7.7.9
   Uridine triphosphate + H+, proton + Glucose 1-phosphate <-> Diphosphate, Pyrophosphate + UDP-Glucose  (chloroplast)
   Genes: ATCol_0_3G49910

NAD synthesis
1. Quinolinate synthase, EC 2.5.1.72
   glycerone phosphate + iminoaspartate -> 2 H2O, water + Orthophosphate + H+, proton + quinolinate  (chloroplast)
   Genes: ATCol_0_5G48020
2. quinolinic acid phosphoribosyltransferase, EC 2.4.2.19
   2 H+, proton + 5-Phosphoribosyl 1-pyrophosphate + quinolinate -> CO2, carbon dioxide + Diphosphate, Pyrophosphate + Nicotinic acid ribonucleotide  (chloroplast)

PRPP synthesis
1. R5P diphosphokinase, EC 2.7.6.1
   Adenosine 5-triphosphate + D-Ribose 5-phosphate -> Adenosine 5-monophosphate + H+, proton + 5-Phosphoribosyl 1-pyrophosphate  (chloroplast)
   Genes: ATCol_0_1G19310 or ATCol_0_1G38370 or ATCol_0_2G40010 or ATCol_0_2G48830

ADN salvage
1. Ribokinase, EC 2.7.1.15
   Adenosine 5-triphosphate + D-Ribose -> Adenosine 5-diphosphate + H+, proton + D-Ribose 5-phosphate  (chloroplast)
   Genes: ATCol_0_1G25400

pyruvate decarboxylation
1. Pyr dehydrogenase, EC 1.2.4.1
   (R)-N6-lipoyl-L-lysyl-[protein] + 2-(alpha-Hydroxyethyl)thiamine diphosphate -> ThPP, Thiamine pyrophosphate + (R)-N6-(S8-acetyldihydrolipoyl)-L-lysine residue  (chloroplast)
   Genes: ATCol_0_1G10090 or ATCol_0_1G36350 or ATCol_0_2G39250
2. DHL acetyltransferase, EC 2.3.1.12
   CoA + (R)-N6-(S8-acetyldihydrolipoyl)-L-lysine residue <-> [FA0705] CoA 2:0 [Acetyl coenzyme A] + (R)-N6-dihydrolipoyl-L-lysyl-(protein)  (chloroplast)
   Genes: ATCol_0_1G39970 or ATCol_0_3G33850

MetaCyc:UDP-alpha-D-galactose biosynthesis
1. UDPG epimerase, EC 5.1.3.2
   UDP-Glucose <-> UDP-alpha-D-galactose  (chloroplast)
   Genes: ATCol_0_2G43510

UDP-galactose synthesis
1. UDPG epimerase, EC 5.1.3.2
   UDP-Glucose <-> UDP-alpha-D-galactose  (chloroplast)
   Genes: ATCol_0_2G43510

lysophosphatidic acid synthesis, chloroplast
1. glycerol 3-phosphate acyltransferase, EC 2.3.1.15
   sn-Glycerol 3-phosphate [chloroplast] + [FA0706] 16:0-acp [Hexadecanoyl-[acyl-carrier-protein]] [chloroplast] -> holo-[acyl-carrier-protein] [chloroplast] + [GP1005] LPA(16:0/0:0) [chloroplastMembrane]
   Genes: ATCol_0_1G38200
   Evidence: PMID 16774646
2. glycerol 3-phosphate acyltransferase, EC 2.3.1.15
   sn-Glycerol 3-phosphate [chloroplast] + [FA0706] 18:1(9Z)-acp [Oleoyl-(acyl-carrier-protein)] [chloroplast] -> holo-[acyl-carrier-protein] [chloroplast] + [GP1005] LPA(18:1(9Z)/0:0), prokaryotic [chloroplastMembrane]
   Genes: ATCol_0_1G38200
   Evidence: PMID 16774646

phosphatidic acid synthesis, chloroplast
1. 1-acyl-sn-glycerol-3-phosphate acyltransferase, EC 2.3.1.n4
   [FA0706] 16:0-acp [Hexadecanoyl-[acyl-carrier-protein]] [chloroplast] + [GP1005] LPA(16:0/0:0) [chloroplastMembrane] -> holo-[acyl-carrier-protein] [chloroplast] + [GP1001] PA(16:0/16:0) [chloroplastMembrane]
   Evidence: PMID 15169931
2. 1-acyl-sn-glycerol-3-phosphate acyltransferase, EC 2.3.1.n4
   [FA0706] 16:0-acp [Hexadecanoyl-[acyl-carrier-protein]] [chloroplast] + [GP1005] LPA(18:1(9Z)/0:0), prokaryotic [chloroplastMembrane] -> holo-[acyl-carrier-protein] [chloroplast] + [GP1001] PA(18:1(9Z)/16:0), prokaryotic [chloroplastMembrane]
   Evidence: PMID 15169931

CDP-diacylglycerol synthesis, chloroplast
1. CDP-diacylglycerol synthase, EC 2.7.7.41
   Cytidine triphosphate [chloroplast] + H+, proton [chloroplast] + [GP1001] PA(18:1(9Z)/16:0), prokaryotic [chloroplastMembrane] -> Diphosphate, Pyrophosphate [chloroplast] + [GP1301] CDP-DG(18:1(9Z)/16:0), prokaryotic [chloroplastMembrane]
   Genes: ATCol_0_2G49470

phosphatidylglycerophosphate synthesis, chloroplast
1. phosphatidylglycerol-phosphate synthase, EC 2.7.8.5
   sn-Glycerol 3-phosphate [chloroplast] + [GP1301] CDP-DG(18:1(9Z)/16:0), prokaryotic [chloroplastMembrane] -> Cytidine 5-monophosphate [chloroplast] + H+, proton [chloroplast] + [GP0501] PGP(18:1(9Z)/16:0), prokaryotic [chloroplastMembrane]
   Genes: ATCol_0_2G43680

sulfolipid synthesis, eukaryotic pathway
1. sulfoquinovosyl transferase, EC 2.4.1.-
   UDP-6-sulfoquinovose [chloroplast] + [GL0201] DG(16:0/18:2(9Z,12Z)), eukaryotic [chloroplastMembrane] -> Uridine diphosphate [chloroplast] + H+, proton [chloroplast] + [GL0501] SQDG(16:0/18:2(9Z,12Z)), eukaryotic [chloroplastMembrane]
   Genes: ATCol_0_5G10200
2. sn-2 acyl-lipid omega-3 desaturase, chloroplastic, EC 1.14.19.35
   O2, oxygen [chloroplast] + 2 H+, proton [chloroplast] + 2 Reduced ferredoxin [chloroplast] + [GL0501] SQDG(16:0/18:2(9Z,12Z)), eukaryotic [chloroplastMembrane] -> 2 H2O, water [chloroplast] + 2 Oxidized ferredoxin [chloroplast] + [GL0501] SQDG(16:0/18:3(9Z,12Z,15Z)), eukaryotic [chloroplastMembrane]
   Genes: ATCol_0_3G19540 or ATCol_0_5G14150
   Evidence: PMID 15545277

MetaCyc:sulfoquinovosyl diacylglycerol biosynthesis
1. UDP-sulfoquinovose synthase, EC 3.13.1.1
   UDP-Glucose + H+, proton + Sulfite -> H2O, water + UDP-6-sulfoquinovose  (chloroplast)
   Genes: ATCol_0_4G44080

lipid remodeling, heat shock stress
1. heat Inducible Lipase, EC 3.1.1.-
   H2O, water [chloroplast] + [GL0501] MGDG(18:3(9Z,12Z,15Z)/16:3(7Z,10Z,13Z)), prokaryotic [chloroplastMembrane] -> H+, proton [chloroplast] + [FA0101] FA 18:3(9Z,12Z,15Z) [chloroplastMembrane] + [GL0401] MGMG(0:0/16:3(7Z,10Z,13Z)) [chloroplast]

MetaCyc:alpha-linolenate metabolites biosynthesis
1. 13-lipoperoxidase, EC 1.13.11.12
   O2, oxygen [chloroplast] + [FA0101] FA 18:3(9Z,12Z,15Z) [chloroplastMembrane] -> [FA0200] FA 18:3;O2 [(9Z,11E,15Z)-(13S)-Hydroperoxyoctadeca-9,11,15-trienoate] [chloroplastMembrane]
   Genes: ATCol_0_1G58900 or ATCol_0_1G63520 or ATCol_0_3G40090

MetaCyc:traumatin and (Z)-3-hexen-1-yl acetate biosynthesis
1. 13-lipoperoxidase, EC 1.13.11.12
   O2, oxygen [chloroplast] + [FA0101] FA 18:3(9Z,12Z,15Z) [chloroplastMembrane] -> [FA0200] FA 18:3;O2 [(9Z,11E,15Z)-(13S)-Hydroperoxyoctadeca-9,11,15-trienoate] [chloroplastMembrane]
   Genes: ATCol_0_1G58900 or ATCol_0_1G63520 or ATCol_0_3G40090

MetaCyc:geranyl diphosphate biosynthesis
1. dimethylallyltranstransferase_d0, EC 2.5.1.1
   [PR0101] Isopentenyl_diphosphate + Dimethylallyl_diphosphate -> Diphosphate, Pyrophosphate + Geranyl_diphosphate  (chloroplast)

MetaCyc:trans, trans-farnesyl diphosphate biosynthesis
1. dimethylallyltranstransferase_d0, EC 2.5.1.1
   [PR0101] Isopentenyl_diphosphate + Dimethylallyl_diphosphate -> Diphosphate, Pyrophosphate + Geranyl_diphosphate  (chloroplast)
2. (2E,6E)-farnesyl diphosphate synthase, EC 2.5.1.10
   [PR0101] Isopentenyl_diphosphate + Geranyl_diphosphate -> Diphosphate, Pyrophosphate + [PR010301] trans_trans-Farnesyl_diphosphate  (chloroplast)
   Genes: ATCol_0_3G23060 or ATCol_0_3G23080 or ATCol_0_3G37200 or ATCol_0_3G37920 or (ATCol_0_2G24630 and ATCol_0_4G49310)

MetaCyc:polyisoprenoid biosynthesis
1. (2E,6E)-farnesyl diphosphate synthase, EC 2.5.1.10
   [PR0101] Isopentenyl_diphosphate + Geranyl_diphosphate -> Diphosphate, Pyrophosphate + [PR010301] trans_trans-Farnesyl_diphosphate  (chloroplast)
   Genes: ATCol_0_3G23060 or ATCol_0_3G23080 or ATCol_0_3G37200 or ATCol_0_3G37920 or (ATCol_0_2G24630 and ATCol_0_4G49310)

MetaCyc:geranylgeranyl diphosphate biosynthesis
1. geranylgeranyl pyrophosphate synthetase d0, EC 2.5.1.29
   [PR0101] Isopentenyl_diphosphate + [PR010301] trans_trans-Farnesyl_diphosphate <-> Diphosphate, Pyrophosphate + Geranylgeranyl_diphosphate  (chloroplast)
   Genes: ATCol_0_2G24630 or ATCol_0_3G23060 or ATCol_0_3G23080 or ATCol_0_3G37200 or ATCol_0_3G37920 or At1g17050 or At1g78510 or (ATCol_0_2G24630 and ATCol_0_4G49310)

MetaCyc:plaunotol biosynthesis
1. geranylgeranyl pyrophosphate synthetase d0, EC 2.5.1.29
   [PR0101] Isopentenyl_diphosphate + [PR010301] trans_trans-Farnesyl_diphosphate <-> Diphosphate, Pyrophosphate + Geranylgeranyl_diphosphate  (chloroplast)
   Genes: ATCol_0_2G24630 or ATCol_0_3G23060 or ATCol_0_3G23080 or ATCol_0_3G37200 or ATCol_0_3G37920 or At1g17050 or At1g78510 or (ATCol_0_2G24630 and ATCol_0_4G49310)

MetaCyc:alpha-carotene biosynthesis
1. carotenoid psi-end group lyase (decyclizing); 5.5.1.18
   Lycopene -> delta-Carotene  (chloroplast)
   Genes: ATCol_0_5G54300
2. carotenoid beta-end group lyase (decyclizing); 5.5.1.19
   delta-Carotene -> alpha-Carotene  (chloroplast)

MetaCyc:lutein biosynthesis
1. carotenoid beta-end group lyase (decyclizing); 5.5.1.19
   delta-Carotene -> alpha-Carotene  (chloroplast)

MetaCyc:L-asparagine biosynthesis I
1. L-aspartate:L-glutamine amido-ligase (AMP-forming), EC 6.3.5.4
   H2O, water + Adenosine 5-triphosphate + Aspartate + Glutamine -> Diphosphate, Pyrophosphate + Adenosine 5-monophosphate + Glutamate + H+, proton + L-Asparagine  (chloroplast)

MetaCyc:4-aminobenzoate biosynthesis I
1. chorismate:L-glutamine aminotransferase; 2.6.1.85
   Glutamine + H+, proton + Chorismate -> Glutamate + 4-Amino-4-deoxychorismate  (chloroplast)
   Genes: ATCol_0_2G33890
2. 4-amino-4-deoxychorismate pyruvate-lyase; 4.1.3.38
   4-Amino-4-deoxychorismate -> Pyruvate + H+, proton + 4-Aminobenzoate; p-ABA  (chloroplast)
   Genes: (ATCol_0_1G32450 and At2g29690 and At3g55870) or (ATCol_0_1G32450 and At2g29690 and At5g05730) or (ATCol_0_5G55140 and At2g29690 and At3g55870) or (ATCol_0_5G55140 and At2g29690 and At5g05730)